Cardiolipin Biosynthesis CL(14:0/20:5(5Z,8Z,11Z,14Z,17Z)/16:0/14:0) (SMP0202258)

Organism: Homo sapiens
Category: Metabolite Pathway / Metabolic

Summary:
Cardiolipin (CL) is an important component of the inner mitochondrial membrane where it constitutes about 20% of the total lipid composition. It is essential for the optimal function of numerous enzymes that are involved in mitochondrial energy metabolism (Wikipedia). Cardiolipin biosynthesis occurs mainly in the mitochondria, but there also exists an alternative synthesis route for CDP-diacylglycerol that takes place in the endoplasmic reticulum. This second route may supplement this pathway. All membrane-localized enzymes are coloured dark green in the image. First, dihydroxyacetone phosphate (or glycerone phosphate) from glycolysis is used by the cytosolic enzyme glycerol-3-phosphate dehydrogenase [NAD(+)] to synthesize sn-glycerol 3-phosphate. Second, the mitochondrial outer membrane enzyme glycerol-3-phosphate acyltransferase esterifies an acyl-group to the sn-1 position of sn-glycerol 3-phosphate to form 1-acyl-sn-glycerol 3-phosphate (lysophosphatidic acid or LPA). Third, the enzyme 1-acyl-sn-glycerol-3-phosphate acyltransferase converts LPA into phosphatidic acid (PA or 1,2-diacyl-sn-glycerol 3-phosphate) by esterifying an acyl-group to the sn-2 position of the glycerol backbone. PA is then transferred to the inner mitochondrial membrane to continue cardiolipin synthesis. Fourth, magnesium-dependent phosphatidate cytidylyltransferase catalyzes the conversion of PA into CDP-diacylglycerol. Fifth, CDP-diacylglycerol--glycerol-3-phosphate 3-phosphatidyltransferase synthesizes phosphatidylglycerophosphate (PGP). Sixth, phosphatidylglycerophosphatase and protein-tyrosine phosphatase dephosphorylates PGP to form phosphatidylglycerol (PG). Last, cardiolipin synthase catalyzes the synthesis of cardiolipin by transferring a phosphatidyl group from a second CDP-diacylglycerol to PG. It requires a divalent metal cation cofactor.

Proteins:
Glycerol-3-phosphate dehydrogenase [NAD(+)], cytoplasmic (GPD1, P21695); 1-Acyl-sn-glycerol-3-phosphate acyltransferase epsilon (AGPAT5, Q9NUQ2); Phosphatidate cytidylyltransferase 2 (CDS2, O95674); CDP-diacylglycerol--glycerol-3-phosphate 3-phosphatidyltransferase, mitochondrial (PGS1, Q32NB8); Phosphatidylglycerophosphatase and protein-tyrosine phosphatase 1 (PTPMT1, Q8WUK0); Cardiolipin synthase (CRLS1, Q9UJA2); Glycerol-3-phosphate acyltransferase

Genes in the diagram:
GPAM

Metabolites:
CDP-DG(14:0/20:5(5Z,8Z,11Z,14Z,17Z)); CDP-DG(16:0/14:0); Coenzyme A; Cytidine monophosphate; Cytidine triphosphate; Dihydroxyacetone phosphate; Eicosapentaenoyl-CoA; Glycerol 3-phosphate; Hydrogen Ion; LysoPA(14:0/0:0); NAD; NADH; PA(14:0/20:5(5Z,8Z,11Z,14Z,17Z)); PG(16:0/16:0); PGP(14:0/20:5(5Z,8Z,11Z,14Z,17Z)); Phosphate; Pyrophosphate; Tetradecanoyl-CoA ; Water

Reactions among these elements:
1. Dihydroxyacetone phosphate + NADH => Glycerol 3-phosphate + NAD; catalysed by Glycerol-3-phosphate dehydrogenase [NAD(+)], cytoplasmic (GPD1)
2. CDP-DG(14:0/20:5(5Z,8Z,11Z,14Z,17Z)) + Glycerol 3-phosphate => PGP(14:0/20:5(5Z,8Z,11Z,14Z,17Z)) + Cytidine monophosphate; catalysed by CDP-diacylglycerol--glycerol-3-phosphate 3-phosphatidyltransferase, mitochondrial
3. Tetradecanoyl-CoA  + Glycerol 3-phosphate => Coenzyme A + LysoPA(14:0/0:0); catalysed by Glycerol-3-phosphate acyltransferase (GPAM), glycerol-3-phosphate acyltransferase
4. LysoPA(14:0/0:0) + Eicosapentaenoyl-CoA => Coenzyme A + PA(14:0/20:5(5Z,8Z,11Z,14Z,17Z)); catalysed by 1-Acyl-sn-glycerol-3-phosphate acyltransferase epsilon

References:
PMID 16678169, PMID 21173190, PMID 22409430, PMID 18238778, PMID 24549054, PMID 7772607, PMID 14702039, PMID 17974005